EMBL GEMs Mycoplasma hominis ATCC 23114: Reactions with no subsystem
Organism: Mycoplasma hominis ATCC 23114
4 reactions and 1 gene.

1. Hydroxymethylglutaryl CoA synthase (ir), EC 2.3.3.10
   Acetoacetyl-CoA + Acetyl-CoA + H2O → CoA + H+ + Hydroxymethylglutaryl CoA  (cytosol)

2. Hydroxymethylglutaryl CoA reductase (ir), EC 1.1.1.34
   2 H+ + 2 NADPH + Hydroxymethylglutaryl CoA → CoA + 2 NADP+ + R Mevalonate  (cytosol)

3. Phosphoglycerate mutase, EC 5.4.2.12
   3-Phospho-D-glycerate ⇌ D-Glycerate 2-phosphate  (cytosol)
   Genes: WP_012855655.1

4. Biomass reaction
   0.000215957 10-Formyltetrahydrofolate + 0.497466 L-Alanine + 0.000215957 S-Adenosyl-L-methionine + 0.286451 L-Arginine + 0.233442 L-Asparagine + 0.233442 L-Aspartate + 52.4155 ATP + 0.00504062 Calcium + 0.00504062 Chloride + 0.000557809 CoA + 9.68419e-05 Co2+ + 0.129292 CTP + 0.000686609 Cu2+ + 0.0886878 L-Cysteine + 0.0253397 DATP + 0.0261638 DCTP + 0.0261638 DGTP + 0.0253397 DTTP + 0.000215957 FAD + 0.00650293 Fe2+ + 0.00756142 Fe3+ + 0.254849 L-Glutamine + 0.254849 L-Glutamate + 0.59329 Glycine + 0.208303 GTP + 47.0666 H2O + 0.0917461 L-Histidine + 0.281354 L-Isoleucine + 0.189029 Potassium + 0.436303 L-Leucine + 0.332324 L-Lysine + 0.148832 L-Methionine + 0.00840103 Magnesium + 0.000215957 5,10-Methylenetetrahydrofolate + 0.000669178 Mn2+ + 9.68419e-05 Menaquinol 8 + 0.00177318 NAD+ + 0.000432883 NADP+ + 0.179414 L-Phenylalanine + 0.214074 L-Proline + 0.000215957 Pyridoxal 5'-phosphate + 0.000215957 Riboflavin + 0.208977 L-Serine + 0.004201 Sulfate + 0.000215957 5,6,7,8-Tetrahydrofolate + 0.000215957 Thiamine diphosphate + 0.245675 L-Threonine + 0.0550478 L-Tryptophan + 0.133541 L-Tyrosine + 0.0968419 Undecaprenyl-diphospho-N-acetylmuramoyl-(N-acetylglucosamine)-L-ala-D-glu-meso-2,6-diaminopimeloyl-D-ala-D-ala + 0.139553 UTP + 0.409798 L-Valine + 0.000330231 Zinc → 52.2462 ADP + 52.2462 H+ + 52.242 Phosphate + 0.749462 Diphosphate  (cytosol)